A KEGG organism pathway
Organism: Corynebacterium ulcerans 210931 (Prokaryotes > Bacteria > Actinomycetota > Corynebacterium)
Projected from a reference pathway through KEGG orthologs, so not all of it need apply to this organism.

[Reactions]
  GM4 => Galactosylceramide. Galactosylceramide + N-Acetylneuraminate <=> GM4 + H2O (R04018, EC 3.2.1.18). Catalysed by sialidase-1: nanH (Cul210931_0440).
  GM3 => Lactosylceramide. Lactosylceramide + N-Acetylneuraminate <=> GM3 + H2O (R03491, EC 3.2.1.18). Catalysed by sialidase-1: nanH.

This pathway is Sphingolipid metabolism - Corynebacterium ulcerans 210931.
KEGG pathway cuq00600
Class: Metabolism > Lipid metabolism
